# Cardiolipin Biosynthesis CL(i-15:0/a-21:0/i-22:0/24:0) (PW377115)

Organism: Homo sapiens
Category: Metabolic

## Summary
Cardiolipin (CL) is an important component of the inner mitochondrial membrane where it constitutes about 20% of the total lipid composition. It is essential for the optimal function of numerous enzymes that are involved in mitochondrial energy metabolism (Wikipedia). Cardiolipin biosynthesis occurs mainly in the mitochondria, but there also exists an alternative synthesis route for CDP-diacylglycerol that takes place in the endoplasmic reticulum. This second route may supplement this pathway. All membrane-localized enzymes are coloured dark green in the image. First, dihydroxyacetone phosphate (or glycerone phosphate) from glycolysis is used by the cytosolic enzyme glycerol-3-phosphate dehydrogenase [NAD(+)] to synthesize sn-glycerol 3-phosphate. Second, the mitochondrial outer membrane enzyme glycerol-3-phosphate acyltransferase esterifies an acyl-group to the sn-1 position of sn-glycerol 3-phosphate to form 1-acyl-sn-glycerol 3-phosphate (lysophosphatidic acid or LPA). Third, the enzyme 1-acyl-sn-glycerol-3-phosphate acyltransferase converts LPA into phosphatidic acid (PA or 1,2-diacyl-sn-glycerol 3-phosphate) by esterifying an acyl-group to the sn-2 position of the glycerol backbone. PA is then transferred to the inner mitochondrial membrane to continue cardiolipin synthesis. Fourth, magnesium-dependent phosphatidate cytidylyltransferase catalyzes the conversion of PA into CDP-diacylglycerol. Fifth, CDP-diacylglycerol--glycerol-3-phosphate 3-phosphatidyltransferase synthesizes phosphatidylglycerophosphate (PGP). Sixth, phosphatidylglycerophosphatase and protein-tyrosine phosphatase dephosphorylates PGP to form phosphatidylglycerol (PG). Last, cardiolipin synthase catalyzes the synthesis of cardiolipin by transferring a phosphatidyl group from a second CDP-diacylglycerol to PG. It requires a divalent metal cation cofactor.

## Proteins
Glycerol-3-phosphate dehydrogenase [NAD(+)], cytoplasmic (GPD1, P21695); 1-Acyl-sn-glycerol-3-phosphate acyltransferase epsilon (AGPAT5, Q9NUQ2); Phosphatidate cytidylyltransferase 2 (CDS2, O95674); CDP-diacylglycerol--glycerol-3-phosphate 3-phosphatidyltransferase, mitochondrial (PGS1, Q32NB8); Phosphatidylglycerophosphatase and protein-tyrosine phosphatase 1 (PTPMT1, Q8WUK0); Cardiolipin synthase (CRLS1, Q9UJA2); Glycerol-3-phosphate acyltransferase

## Genes in the diagram
GPAM

## Metabolites
Anteisoheneicosanoyl-CoA; CDP-DG(i-15:0/a-21:0); Coenzyme A; Cytidine monophosphate; Cytidine triphosphate; Dihydroxyacetone phosphate; Glycerol 3-phosphate; Hydrogen Ion; Isopentadecanoyl-CoA; LysoPA(i-15:0/0:0); NAD; NADH; PG(16:0/16:0); Phosphate; Pyrophosphate; Water

## Reactions among these elements
1. Dihydroxyacetone phosphate + NADH => Glycerol 3-phosphate + NAD; enzyme: Glycerol-3-phosphate dehydrogenase [NAD(+)], cytoplasmic (GPD1)
2. Isopentadecanoyl-CoA + Glycerol 3-phosphate => Coenzyme A + LysoPA(i-15:0/0:0); enzyme: Glycerol-3-phosphate acyltransferase

## References
PMID 16678169, PMID 21173190, PMID 22409430, PMID 16460752